One subsystem of AGORA2 Escherichia coli O104 H4 str 11 4623, a genome-scale metabolic model of Escherichia coli O104 H4 str 11 4623, version 2.01: 17 reactions and 25 genes.

- 5-amino-1-(5-phospho-D-ribosyl)imidazole-4-carboxylate + proton => 5-amino-1-(5-phospho-D-ribosyl)imidazole + Carbon dioxide in the cytosol. 5aizc decarboxylase (EC 4.1.1.21), encoded by (EUJG_RS03520 and EUJG_RS03515) or EUJG_RS03520 or EUJG_RS03515.
- 5-Hydroxyisourate + Water <=> 5-Hydroxy-2-oxo-4-ureido-2,5-dihydro-1H-imidazole-5-carboxylate + proton in the cytosol. 5-Hydroxyisourate amidohydrolase, encoded by EUJG_RS24450 or WP_000126556.1.
- Adenosine + Water + proton => Inosine + Ammonium in the cytosol. Adenosine Deaminase (EC 3.5.4.4), encoded by WP_000567490.1 or EUJG_RS21450.
- Inosine + hydrogenphosphate <=> Hypoxanthine + alpha-D-Ribose 1-phosphate in the cytosol. Purine-Nucleoside Phosphorylase (Inosine) (EC 2.4.2.1, 2.4.2.15), encoded by EUJG_RS06185 or EUJG_RS16840 or (WP_000084573.1 or WP_000224877.1).
- Deoxyinosine + hydrogenphosphate <=> 2-Deoxy-D-ribose 1-phosphate + Hypoxanthine in the cytosol. Purine-Nucleoside Phosphorylase (Deoxyinosine) (EC 2.4.2.1, 2.4.2.4), encoded by EUJG_RS06185 or EUJG_RS16840 or (WP_000084573.1 or WP_000224877.1).
- 2-deoxyadenosine + hydrogenphosphate <=> 2-Deoxy-D-ribose 1-phosphate + Adenine in the cytosol. Purine-Nucleoside Phosphorylase (Deoxyadenosine) (EC 2.4.2.1), encoded by EUJG_RS06185 or EUJG_RS16840 or (WP_000084573.1 or WP_000224877.1).
- Deoxyguanosine + hydrogenphosphate <=> 2-Deoxy-D-ribose 1-phosphate + Guanine in the cytosol. Purine-Nucleoside Phosphorylase (Deoxyguanosine) (EC 2.4.2.1, 2.4.2.4), encoded by EUJG_RS06185 or EUJG_RS16840 or (WP_000084573.1 or WP_000224877.1).
- Guanine + Water + proton => Ammonium + Xanthine in the cytosol. Guanine Deaminase (EC 3.5.4.3), encoded by (EUJG_RS14575 or WP_001295158.1) or (WP_000567490.1 or EUJG_RS21450).
- Diphosphate + Xanthosine 5-phosphate <=> 5-Phospho-alpha-D-ribose 1-diphosphate + Xanthine in the cytosol. Xanthine phosphoribosyltransferase, reversible (EC 2.4.2.22, 2.4.2.8), encoded by EUJG_RS05520 or EUJG_RS04855 or WP_001291990.1.
- Water + Nicotinamide adenine dinucleotide + Xanthine => proton + Nicotinamide adenine dinucleotide - reduced + Urate in the cytosol. Xanthine:NAD+ Oxidoreductase (EC 1.17.1.4), encoded by EUJG_RS04645 or (EUJG_RS14655 and EUJG_RS14650 and EUJG_RS14660).
- Guanosine + hydrogenphosphate <=> Guanine + alpha-D-Ribose 1-phosphate in the cytosol. Purine-Nucleoside Phosphorylase (Guanosine) (EC 2.4.2.1, 2.4.2.15), encoded by EUJG_RS06185 or EUJG_RS16840 or (WP_000084573.1 or WP_000224877.1).
- Nebularine + hydrogenphosphate <=> Purine + alpha-D-Ribose 1-phosphate in the cytosol. Purine nucleoside:orthophosphate ribosyltransferase, encoded by WP_000224877.1 or WP_000084573.1.
- Adenosine + Water => Adenine + D-ribose in the cytosol. adenosine hydrolase (EC 3.2.2.8), encoded by EUJG_RS05975 or EUJG_RS18090.
- Allantoin + Water => allantoate + proton in the cytosol. allantoinase (EC 3.5.2.5), encoded by EUJG_RS03570.
- Water + IMP => Inosine + hydrogenphosphate in the cytosol. 5-Nucleotidase (IMP) (EC 3.1.3.5, 3.1.3.99), encoded by EUJG_RS03720.
- Nicotinamide adenine dinucleotide + (-)-Ureidoglycolate => proton + Nicotinamide adenine dinucleotide - reduced + Oxalureate in the cytosol. ureidoglycolate dehydrogenase (EC 1.1.1.154), encoded by (WP_000703879.1 or EUJG_RS03545) or (EUJG_RS03545 or WP_000703879.1).
- Nicotinamide adenine dinucleotide phosphate + (-)-Ureidoglycolate <=> proton + Nicotinamide adenine dinucleotide phosphate - reduced + Oxalureate in the cytosol. (S)-urdglyc[c]:nad[c]P+ oxidoreductase (EC 1.1.1.154), encoded by (EUJG_RS03545 or WP_000703879.1) or (EUJG_RS03545 or WP_000703879.1).

Genes: EUJG_RS03520, EUJG_RS03515, EUJG_RS24450, WP_000126556.1, WP_000567490.1, EUJG_RS21450, EUJG_RS05975, EUJG_RS18090, EUJG_RS03570, EUJG_RS14575, WP_001295158.1, EUJG_RS03720, WP_000224877.1, WP_000084573.1, EUJG_RS06185, EUJG_RS16840, WP_000703879.1, EUJG_RS03545, EUJG_RS05520, EUJG_RS04855, WP_001291990.1, EUJG_RS04645, EUJG_RS14655, EUJG_RS14650, EUJG_RS14660

Subsystem: Purine catabolism